Thiamine metabolism in an organism or community that the file does not name
Subsystem of sbicolor_plastidial_model_noOrganellar_duplicated (samseaver/omic_amn_mm), a genome-scale metabolic model of an organism or community that the file does not name. It holds 9 reactions and 4 genes.
The model file names no subsystems; reactions are grouped by the subsystem or pathway that their identifiers have in BiGG, VMH, KEGG or MetaCyc, so a group may be only a fragment of its pathway.

1. ATP:4-amino-5-hydroxymethyl-2-methylpyrimidine 5-phosphotransferase, EC 2.7.1.49
   Toxopyrimidine + ATP -> 4-Amino-5-phosphomethyl-2-methylpyrimidine + ADP + H+  (d0)
   Genes: Sobic.008G067100

2. ATP:4-amino-2-methyl-5-phosphomethylpyrimidine phosphotransferase, EC 2.7.4.7
   ATP + H+ + 4-Amino-5-phosphomethyl-2-methylpyrimidine -> ADP + 4-Amino-2-methyl-5-diphosphomethylpyrimidine  (d0)
   Genes: Sobic.008G067100 and Sobic.008G067100

3. 2-Methyl-4-amino-5-hydroxymethylpyrimidine-diphosphate:4-methyl-5-, EC 2.5.1.3
   4-Methyl-5--2-phosphoethyl-thiazole + 4-Amino-2-methyl-5-diphosphomethylpyrimidine -> PPi + Thiamine phosphate  (d0)
   Genes: Sobic.008G067100

4. thiamin phosphatase, extracellular, EC 3.1.3.-, 3.1.3.100, 3.1.3.2
   Thiamine phosphate + H2O -> Thiamin + Phosphate  (d0)

5. thiamin phosphatase, extracellular, EC 3.1.3.-, 3.1.3.100, 3.1.3.2
   Thiamin + Phosphate -> Thiamine phosphate + H2O  (d0)

6. ATP:4-amino-2-methyl-5-phosphomethylpyrimidine phosphotransferase, EC 2.7.4.7
   ADP + 4-Amino-2-methyl-5-diphosphomethylpyrimidine -> ATP + H+ + 4-Amino-5-phosphomethyl-2-methylpyrimidine  (d0)

7. 5-amino-1-(5-phospho-D-ribosyl)imidazole formate-lyase (decarboxylating, 4-amino-2-methyl-5-phosphomethylpyrimidine-forming), EC 4.1.99.17
   CO + 5'-Deoxyadenosine + Formate + L-Methionine + 2 H+ + 4-Amino-5-phosphomethyl-2-methylpyrimidine -> S-Adenosyl-L-methionine + AIR  (d0)

8. 5-amino-1-(5-phospho-D-ribosyl)imidazole formate-lyase (decarboxylating, 4-amino-2-methyl-5-phosphomethylpyrimidine-forming), EC 4.1.99.17
   S-Adenosyl-L-methionine + AIR -> CO + 5'-Deoxyadenosine + Formate + L-Methionine + 2 H+ + 4-Amino-5-phosphomethyl-2-methylpyrimidine  (d0)
   Genes: Sobic.001G138000

9. 1-Deoxy-D-xylulose-5-phosphate pyruvate-lyase (carboxylating), EC 2.2.1.7
   Pyruvate + H+ + Glyceraldehyde3-phosphate -> 1-deoxy-D-xylulose5-phosphate + CO2  (d0)
   Genes: Sobic.002G064500 or Sobic.009G135500

Genes: Sobic.008G067100, Sobic.002G064500, Sobic.009G135500, Sobic.001G138000